Path2Models BMID000000140841: Glycosaminoglycan degradation
Organism: Macrococcus caseolyticus (strain JCSC5402)
2 reactions and 1 gene.
The model assigns no subsystems; reactions are grouped by the KEGG pathway of their KEGG reaction, so a group may be only a fragment of its pathway. Arrows are two-way because the pipeline did not curate directions.

1. R07809_c, EC 3.2.1.52
   H2O + MNXM9280 <-> N-acetyl-D-galactosamine + MNXM9325  (intracellular)
   Genes: MCCL_0979
   KEGG R07809

2. R07810_c, EC 3.2.1.52
   H2O + MNXM7904 <-> N-acetyl-D-galactosamine + MNXM9325  (intracellular)
   Genes: MCCL_0979
   KEGG R07810